A KEGG organism pathway
Organism: Leptospira biflexa serovar Patoc Patoc 1 (Ames) (Prokaryotes > Bacteria > Spirochaetota > Leptospira)
Derived from the reference map by orthology, which does not show that the pathway is active here.

Reactions
- trans-Cinnamate => cis-3-(3-Carboxyethenyl)-3,5-cyclohexadiene-1,2-diol. trans-Cinnamate + Oxygen + NADH + H+ <=> cis-3-(3-Carboxyethenyl)-3,5-cyclohexadiene-1,2-diol + NAD+ (R06783, EC 1.14.12.19). Catalysed by 3-phenylpropionate/trans-cinnamate dioxygenase ferredoxin component: nirD (LBF_1863).
- Phenylpropanoate => cis-3-(Carboxy-ethyl)-3,5-cyclo-hexadiene-1,2-diol. Phenylpropanoate + Oxygen + NADH + H+ <=> cis-3-(Carboxy-ethyl)-3,5-cyclo-hexadiene-1,2-diol + NAD+ (R06782, EC 1.14.12.19). Catalysed by 3-phenylpropionate/trans-cinnamate dioxygenase ferredoxin component: nirD.
- Phenylpyruvate <=> L-Phenylalanine. L-Phenylalanine + 2-Oxoglutarate <=> Phenylpyruvate + L-Glutamate (R00694, EC 2.6.1.1, 2.6.1.9). Catalysed by aspartate aminotransferase: LBF_2463; histidinol-phosphate aminotransferase: hisC (LBF_1793).
- L-Phenylalanine => 2-Phenylacetamide. L-Phenylalanine + Oxygen <=> 2-Phenylacetamide + CO2 (R00698, EC 1.11.1.21). Catalysed by catalase-peroxidase: katG (LBF_2421).

This pathway is Phenylalanine metabolism - Leptospira biflexa serovar Patoc Patoc 1 (Ames).
KEGG pathway lbf00360
Class: Metabolism > Amino acid metabolism
